Male whole body metabolic reconstruction, Harvetta. (Digital-Metabolic-Twin-Centre/gpuGEM): Transport, extracellular (part 19 of 94)
Organism: Homo sapiens
17797 reactions and 281 genes.

- NAD + L-Proline → 2 Hydrogen Ion + NADH + 1-Pyrroline-5-Carboxylate in the cytosol. L-ProlineNAD+ 5-Oxidoreductase (EC 1.5.1.2, 1.5.99.8), encoded by PRODH2. KEGG R01248; MetaNetX MNXR102303.
- L-Proline [bpL] ⇌ L-Proline [cytosol]. Transport of Proline via Pat4 (Liver), encoded by SLC36A4.
- L-Phenylalanine [cytosol] + 3-Methylhistidine [extracellular space] ⇌ L-Phenylalanine [extracellular space] + 3-Methylhistidine [cytosol]. Transport of Methyl-Histidine by System L Transport (Lat2), no gene assigned.
- Sodium [cytosol] + 3-Methylhistidine [cytosol] ⇌ Sodium [extracellular space] + 3-Methylhistidine [extracellular space]. Transport of Methyl-Histidine by System N Transport, no gene assigned.
- L-Phenylalanine [bpL] ⇌ L-Phenylalanine [cytosol]. Transport of L-Phenylalanine  via Diffusion (Liver), encoded by SLC16A10 or SLC43A2 or SLC43A1.
- L-Leucine [bpL] ⇌ L-Leucine [cytosol]. Transport of L-Leucine  via Diffusion (Liver), encoded by SLC43A1 or SLC43A2.
- Methylamine [cytosol] ⇌ Methylamine [extracellular space]. Facilitated Diffusion via Aquaporin into Extracellular Space, encoded by AQP8.
- Methylamine [cytosol] ⇌ Methylamine [bdL]. Facilitated Diffusion via Aquaporin into Extracellular Space (Liver), encoded by AQP8.
- L-Prolinylglycine [cytosol] ⇌ L-Prolinylglycine [extracellular space]. Transport of Prolylglycine, no gene assigned.
- L-Prolinylglycine [cytosol] ⇌ L-Prolinylglycine [bpL]. Transport of Prolylglycine (Liver), no gene assigned.
- Tyramine [extracellular space] ⇌ Tyramine [cytosol]. "Tyraminium Transport, Cytosol", encoded by SLC29A4.
- Tyramine [bpL] ⇌ Tyramine [cytosol]. Tyraminium Proton Symport, CytosolTyraminium Transport, Cytosol (Liver), encoded by SLC29A4.
- Uridine [extracellular space] ⇌ Uridine [cytosol]. Uridine Faciliated Transport in Cytosol, encoded by SLC29A2 or SLC29A1. MetaNetX MNXR105165.
- Uridine [bpL] ⇌ Uridine [cytosol]. Uridine Faciliated Transport in CytosolUridine Transport in via Sodium SymportTransport of Uridine via Sodium Symport (1:2)Uridine Transport in via Proton Symport Reversible (Liver), encoded by SLC29A2 or SLC29A1.
- Thymidine [cytosol] ⇌ Thymidine [bpL]. Transport of Thymidine, encoded by SLC29A2 or SLC29A1.
- Thymidine [bpL] → Thymidine [cytosol]. Thymd Transport (Liver), encoded by SLC29A2 or SLC29A1.
- Inosine [extracellular space] ⇌ Inosine [cytosol]. Transport of Inosine (Diffusion), encoded by SLC29A2 or SLC29A1. MetaNetX MNXR100849.
- Inosine [bpL] ⇌ Inosine [cytosol]. Transport of Inosine (Diffusion)Transport of Inosine via Sodium SymportInosine Transport in via Sodium (1:2) SymportInosine Transport in via Proton Symport, Reversible (Liver), encoded by SLC29A2 or SLC29A1.
- Butyric acid [bpL] ⇌ Butyric acid [cytosol]. HMR_0155 (Liver), encoded by SLC27A6 or FABP3 or SLC27A1 or CD36 or SLC27A3 or FABP2 or FABP1 or FABP7 or FABP5 or SLC27A4 or FABP6 or FABP4 or FABP12 or FABP9.
- All-trans-retinoic acid [cytosol] ⇌ All-trans-retinoic acid [bpL]. Retinoic Acid TransportRetinoic Acid Transport in ErRetinoic Acid Transport in Er (13-Cis) (Liver), no gene assigned.
- Folic acid [extracellular space] → Folic acid [cytosol]. Folate Transport by Folate Receptors, encoded by FOLR1 or FOLR2 or FOLR3. MetaNetX MNXR105408.
- L-Homoserine [extracellular space] ⇌ L-Homoserine [cytosol]. Major Facilitator (Mfs) Tcdb:2.A.1.44.1, encoded by SLC43A1. MetaNetX MNXR100678.
- L-Homoserine [bdL] ⇌ L-Homoserine [cytosol]. Major Facilitator (Mfs) Tcdb:2.A.1.44.1Transport of L-Homoserine, Mitochondrial (Liver), encoded by SLC43A1.
- L-Homoserine [bpL] ⇌ L-Homoserine [cytosol]. Major Facilitator (Mfs) Tcdb:2.A.1.44.1Transport of L-Homoserine, Mitochondrial (Liver), encoded by SLC43A1.
- Sodium [extracellular space] + Citrulline [cytosol] + L-Homoserine [extracellular space] → Sodium [cytosol] + L-Homoserine [cytosol] + Citrulline [extracellular space]. Y+Lat2 Utilized Transport, encoded by SLC7A6. MetaNetX MNXR105897.
- Orotic acid [extracellular space] ⇌ Orotic acid [cytosol]. Postulated Transport Reaction, no gene assigned. MetaNetX MNXR102230.
- Orotic acid [bpL] ⇌ Orotic acid [cytosol]. Postulated Transport Reaction (Liver), no gene assigned.
- Chloride ion [bdL] + 2 Iodide [cytosol] → Chloride ion [cytosol] + 2 Iodide [bdL]. Chloride Transport via Iodide Antiport (Liver), encoded by SLC26A4.
- Iodide [bdL] ⇌ Iodide [cytosol]. Transport of Iodide via Uniport (Liver), encoded by SLC5A8.
- Iodide [extracellular space] ⇌ Iodide [cytosol]. Transport of Iodide via Uniport, encoded by SLC5A8. MetaNetX MNXR100897.
- 2 Sodium [bdL] + Iodide [bdL] ⇌ 2 Sodium [cytosol] + Iodide [cytosol]. Na+ / Iodide Symport (Liver), encoded by SLC5A5.
- Iodide [bpL] ⇌ Iodide [cytosol]. Transport of Iodide via Uniport (Liver), encoded by SLC5A8.
- 2 Sodium [extracellular space] + Chloride ion [extracellular space] + 4-Hydroxyproline [extracellular space] → 2 Sodium [cytosol] + Chloride ion [cytosol] + 4-Hydroxyproline [cytosol]. Transport of L-Oh-Proline by the Apical Imino Amino Acid Transporters in Kidney And Intestine, encoded by SLC6A20 and CLTRN. MetaNetX MNXR95046.
- Sodium [extracellular space] + L-Alanine [extracellular space] + 4-Hydroxyproline [cytosol] → Sodium [cytosol] + L-Alanine [cytosol] + 4-Hydroxyproline [extracellular space]. Transport of Hydroxy-Proline, encoded by SLC1A4. MetaNetX MNXR95021.
- 2 Sodium [extracellular space] + beta-Alanine [extracellular space] + Chloride ion [extracellular space] → 2 Sodium [cytosol] + beta-Alanine [cytosol] + Chloride ion [cytosol]. Transport of Beta Alanine by Beta Transport System, encoded by SLC6A6. MetaNetX MNXR96210.
- beta-Alanine [cytosol] ⇌ beta-Alanine [extracellular space]. Amino Acid Transporter Atb0+ Facilitated Diffusion, no gene assigned. MetaNetX MNXR95682.
- beta-Alanine [cytosol] ⇌ beta-Alanine [bpL]. Amino Acid Transporter Atb0+ Facilitated Diffusion (Liver), no gene assigned.
- 2 Sodium [extracellular space] + Chloride ion [extracellular space] + Taurine [extracellular space] → 2 Sodium [cytosol] + Chloride ion [cytosol] + Taurine [cytosol]. Transport of Taurine by Beta Transport System, encoded by SLC6A6. MetaNetX MNXR104729.
- Sodium [extracellular space] + L-Glutamine [extracellular space] → Sodium [cytosol] + L-Glutamine [cytosol]. "Transport of L-Glutamine via Sodium Symport, Reversible", encoded by SLC38A1 or SLC6A14 or SLC38A2 or SLC38A4 or (SLC6A19 and CLTRN) or (SLC6A19 and ACE2). MetaNetX MNXR100261.
- Citrulline [cytosol] ⇌ Citrulline [bpL]. Amino Acid-Polyamine-Organocation (Apc) Tcdb:2.A.3.3.2 (Liver), encoded by SLC7A2.
- L-Arginine [bpL] ⇌ L-Arginine [cytosol]. L-Arginine Transport via Diffusion (Liver), encoded by SLC7A1 or SLC7A2 or SLC7A3.
- Putrescine [extracellular space] ⇌ Putrescine [cytosol]. Diffusion of Putriscine into the Endothelial Cells, no gene assigned.
- Putrescine [bpL] ⇌ Putrescine [cytosol]. Diffusion of Putriscine into the Endothelial Cells (Liver), no gene assigned.
- Dihydrotestosterone [extracellular space] ⇌ Dihydrotestosterone [cytosol]. 5 Alpha Dihydrotesterone Transport, no gene assigned. MetaNetX MNXR95060.
- Dihydrotestosterone [bpL] ⇌ Dihydrotestosterone [cytosol]. 5 Alpha Dihydrotesterone Transport (Liver), no gene assigned.
- H2O [cytosol] + Folinic acid [extracellular space] ⇌ H2O [extracellular space] + Folinic acid [cytosol]. 5-Formyltetrahydrofolate Transport via Anion Exchange, encoded by SLC19A1 or SLC19A1.
- H2O [cytosol] + ATP [cytosol] + 5-Hydroxy-L-tryptophan [cytosol] → Hydrogen Ion [cytosol] + ADP [cytosol] + Phosphate [cytosol] + 5-Hydroxy-L-tryptophan [extracellular space]. 5-Hydroxy-L-Tryptophan Secretion via Secretory Vesicle (ATP Driven) (EC 1.13.11.52), encoded by SLC18A1 or SLC18A2.
- Acetyl-CoA [cytosol] ⇌ Acetyl-CoA [Golgi apparatus]. Acetyl Coenzyme A Transport, encoded by SLC33A1. MetaNetX MNXR95223.
- Type IIIA Glycolipid [extracellular space] ⇌ Type IIIA Glycolipid [cytosol]. Blood Group Intracellular Transport, no gene assigned. MetaNetX MNXR95237.
- Type IIIA Glycolipid [bpL] ⇌ Type IIIA Glycolipid [cytosol]. Blood Group Intracellular Transport (Liver), no gene assigned.
- Type III Ab Glycan [extracellular space] ⇌ Type III Ab Glycan [cytosol]. Blood Group Intracellular Transport, no gene assigned. MetaNetX MNXR95239.
- Type III Ab Glycan [bpL] ⇌ Type III Ab Glycan [cytosol]. Blood Group Intracellular Transport (Liver), no gene assigned.
- "3',8'-LD1" [extracellular space] ⇌ "3',8'-LD1" [cytosol]. Blood Group Intracellular Transport, no gene assigned. MetaNetX MNXR95284.
- "3',8'-LD1" [bpL] ⇌ "3',8'-LD1" [cytosol]. Blood Group Intracellular Transport (Liver), no gene assigned.
- Vi3Neuac-Nlc6Cer [extracellular space] ⇌ Vi3Neuac-Nlc6Cer [cytosol]. Blood Group Intracellular Transport, no gene assigned. MetaNetX MNXR95293.
- Vi3Neuac-Nlc6Cer [bpL] ⇌ Vi3Neuac-Nlc6Cer [cytosol]. Blood Group Intracellular Transport (Liver), no gene assigned.
- Adenine [extracellular space] ⇌ Adenine [cytosol]. "Adenine Reversible Transport, Cytosol", encoded by SLC29A2. MetaNetX MNXR95445.
- Adenine [bpL] ⇌ Adenine [cytosol]. Adenine Reversible Transport, Cytosol, encoded by SLC29A2.
- Sodium [extracellular space] + Adenosine [extracellular space] → Sodium [cytosol] + Adenosine [cytosol]. Adenosine Transport (Na/Adn Symport), encoded by SLC28A1 or SLC28A1 or SLC28A3 or SLC28A2. MetaNetX MNXR95462.
- H2O [cytosol] + ATP [cytosol] + Androsterone glucuronide [cytosol] → Hydrogen Ion [cytosol] + ADP [cytosol] + Phosphate [cytosol] + Androsterone glucuronide [extracellular space]. Glucuronidated Compound Transport, encoded by ABCC1. MetaNetX MNXR95836.
- Androsterone [extracellular space] ⇌ Androsterone [cytosol]. Androsterone Transport, no gene assigned. MetaNetX MNXR95838.
- L-Arabinose [extracellular space] ⇌ L-Arabinose [cytosol]. L-Arabinoase Extracellular Transport, no gene assigned. MetaNetX MNXR95913.
- L-Arabinose [bpL] ⇌ L-Arabinose [cytosol]. L-Arabinoase Extracellular Transport (Liver), no gene assigned.
- Ascorbic acid [extracellular space] ⇌ Ascorbic acid [cytosol]. L-Ascorbate Transport via Facilitated Diffusion, no gene assigned. MetaNetX MNXR96048.
- Sodium [extracellular space] + Ascorbic acid [extracellular space] ⇌ Sodium [cytosol] + Ascorbic acid [cytosol]. L-Ascorbate Transport via Proton Symport, encoded by SLC23A2 or SLC23A1 or SLC23A2 or SLC23A1. MetaNetX MNXR96049.
- Sodium [bpL] + Ascorbic acid [bpL] ⇌ Sodium [cytosol] + Ascorbic acid [cytosol]. L-Ascorbate Transport via Proton Symport (Liver), encoded by SLC23A2 or SLC23A1 or SLC23A2 or SLC23A1.
- H2O [cytosol] + ATP [cytosol] + Sodium [extracellular space] + Biotin [extracellular space] → Hydrogen Ion [cytosol] + ADP [cytosol] + Phosphate [cytosol] + Sodium [cytosol] + Biotin [cytosol]. Biotin Transport via Sodium Symport, encoded by SLC5A6. MetaNetX MNXR96336.
- Choline [extracellular space] ⇌ Choline [cytosol]. Choline Uniport, encoded by SLC22A2 or SLC22A5 or SLC22A2. MetaNetX MNXR96693.
- Choline [bpL] ⇌ Choline [cytosol]. Choline Uniport (Liver), encoded by SLC22A2 or SLC22A5 or SLC22A2.
- Carbon monoxide [cytosol] ⇌ Carbon monoxide [extracellular space]. Transporter of Carbon Monoxide via Diffusion, no gene assigned. MetaNetX MNXR96863.
- Ceramide 1-Phosphate [cytosol] ⇌ Ceramide 1-Phosphate [extracellular space]. Crmp Hs Transport, no gene assigned. MetaNetX MNXR96892.
- L-Carnitine [extracellular space] ⇌ L-Carnitine [cytosol]. L-Carnitine Reversible Transport, encoded by SLC22A5. MetaNetX MNXR96906.
- L-Carnitine [bpL] ⇌ L-Carnitine [cytosol]. L-Carnitine Reversible TransportL-Carnitine Outward Transport (H+ Antiport)L-Carnitine Transport Out of Mitochondria via DiffusionL-Carnitine Inward Transport by Na+ SymportCarnitine Transport Peroxisome to Mitochondria (Liver), encoded by SLC22A5.
- L-Carnitine [extracellular space] + Palmitoleic acid [cytosol] ⇌ L-Carnitine [cytosol] + Palmitoleic acid [extracellular space]. Transport of Hexadecenoate (N-C16:1) via Carnitine Antiport, no gene assigned.
- Palmitoleic acid [extracellular space] ⇌ Palmitoleic acid [cytosol]. Fatty Acid Transport via Diffusion, encoded by SLC27A2. MetaNetX MNXR80379.
- H2O [cytosol] + ATP [cytosol] + Palmitoleic acid [cytosol] → Hydrogen Ion [cytosol] + ADP [cytosol] + Phosphate [cytosol] + Palmitoleic acid [extracellular space]. ATP-Binding Cassette (ABC) Tcdb:3.A.1.211.1, encoded by ABCA1. MetaNetX MNXR105495.
- Palmitoleic acid [bdL] ⇌ Palmitoleic acid [cytosol]. Fatty Acid Transport via Diffusion (Liver), encoded by SLC27A2.
- Palmitoleic acid [bpL] ⇌ Palmitoleic acid [cytosol]. Fatty Acid Transport via Diffusion (Liver), encoded by SLC27A2.
- Sodium [extracellular space] + L-Carnitine [extracellular space] → Sodium [cytosol] + L-Carnitine [cytosol]. L-Carnitine Inward Transport by Na+ Symport, encoded by SLC22A5. MetaNetX MNXR96911.
- Cytosine [extracellular space] ⇌ Cytosine [cytosol]. Cytosine Transport via Faciliated Diffusion, encoded by SLC29A2. MetaNetX MNXR96928.
- Cytosine [bpL] ⇌ Cytosine [cytosol]. Cytosine Transport via Faciliated Diffusion (Liver), encoded by SLC29A2.
- Chondroitin Sulfate A (GalNac4S-Glca) Proteoglycan [Golgi apparatus] → Chondroitin Sulfate A (GalNac4S-Glca) Proteoglycan [extracellular space]. "Chondroitin Sulfate A Transport, Golgi to Extracellular", no gene assigned. MetaNetX MNXR96930.
- Chondroitin Sulfate B / Dermatan Sulfate (Idoa2S-GalNac4S) Proteoglycan [Golgi apparatus] → Chondroitin Sulfate B / Dermatan Sulfate (Idoa2S-GalNac4S) Proteoglycan [extracellular space]. "Chondroitin Sulfate B Transport, Golgi to Extracellular", no gene assigned. MetaNetX MNXR96931.
- Chondroitin Sulfate C (GalNac6S-Glca) Proteoglycan [Golgi apparatus] → Chondroitin Sulfate C (GalNac6S-Glca) Proteoglycan [extracellular space]. "Chondroitin Sulfate C Transport, Golgi to Extracellular", no gene assigned. MetaNetX MNXR96932.
- Chondroitin Sulfate D (GlcNac6S-Glca2S) Proteoglycan [Golgi apparatus] → Chondroitin Sulfate D (GlcNac6S-Glca2S) Proteoglycan [extracellular space]. "Chondroitin Sulfate D Transport, Golgi to Extracellular", no gene assigned. MetaNetX MNXR96933.
- "Chondroitin Sulfate E (GalNac4,6Dis-Glca) Proteoglycan" [Golgi apparatus] → "Chondroitin Sulfate E (GalNac4,6Dis-Glca) Proteoglycan" [extracellular space]. "Chondroitin Sulfate E Transport, Golgi to Extracellular", no gene assigned. MetaNetX MNXR96934.
- Sodium [extracellular space] + Cytidine [extracellular space] → Sodium [cytosol] + Cytidine [cytosol]. Cytidine Transport in via Sodium Symport, encoded by SLC28A1 or SLC28A1 or SLC28A3. MetaNetX MNXR97045.
- (R)-b-aminoisobutyric acid [cytosol] → (R)-b-aminoisobutyric acid [extracellular space]. D-3-Amino-Isobutyrate Transport, no gene assigned. MetaNetX MNXR94852.
- Deoxyadenosine [extracellular space] ⇌ Deoxyadenosine [cytosol]. Deoxyadenosine Transport via Diffusion, encoded by SLC29A2. MetaNetX MNXR97081.
- Deoxyadenosine [bpL] ⇌ Deoxyadenosine [cytosol]. Deoxyadenosine Transport via Diffusion (Liver), encoded by SLC29A2.
- Diglyceride [extracellular space] ⇌ Diglyceride [cytosol]. Diacylglycerol Transport, no gene assigned. MetaNetX MNXR97133.
- Diglyceride [bpL] ⇌ Diglyceride [cytosol]. Diacylglycerol Transport (Liver), no gene assigned.
- Deoxycytidine [extracellular space] ⇌ Deoxycytidine [cytosol]. Deoxycytidine Transport via Diffusion, encoded by SLC29A2. MetaNetX MNXR97208.
- Deoxycytidine [bpL] ⇌ Deoxycytidine [cytosol]. Deoxycytidine Transport via Diffusion (Liver), encoded by SLC29A2.
- Deoxyguanosine [extracellular space] ⇌ Deoxyguanosine [cytosol]. Deoyguanosine Transport via Diffusion, encoded by SLC29A2. MetaNetX MNXR97324.
- Deoxyguanosine [bpL] ⇌ Deoxyguanosine [cytosol]. Deoyguanosine Transport via DiffusionDeoyguanosine Transport in Mitochondria (Liver), encoded by SLC29A2.
- Deoxyinosine [extracellular space] ⇌ Deoxyinosine [cytosol]. Deoxyinosine Transport via Diffusion, encoded by SLC29A2. MetaNetX MNXR97466.
- Deoxyinosine [bpL] ⇌ Deoxyinosine [cytosol]. Deoxyinosine Transport via Diffusion (Liver), encoded by SLC29A2.
- Dopamine 3-O-sulfate [cytosol] → Dopamine 3-O-sulfate [extracellular space]. Transport of Dopamine 3-0-Sulfate (Diffusion), no gene assigned. MetaNetX MNXR97754.
- Deoxyuridine [extracellular space] ⇌ Deoxyuridine [cytosol]. Transport of Deoxyuridine via Diffusion, encoded by SLC29A2. MetaNetX MNXR97819.
- Deoxyuridine [bpL] ⇌ Deoxyuridine [cytosol]. Transport of Deoxyuridine via_DiffusionTransport of Deoxyuridine, Nuclear (Liver), encoded by SLC29A2.
- Fe2+ [extracellular space] → Fe2+ [cytosol]. Transport of Iron (Fe2+), no gene assigned. MetaNetX MNXR99505.
- D-Fructose [extracellular space] ⇌ D-Fructose [cytosol]. Transport of D-Fructose via Uniport, encoded by SLC2A8 or SLC2A2 or SLC2A7 or SLC2A5 or SLC2A11. MetaNetX MNXR99663.
- Sodium [extracellular space] + D-Fructose [extracellular space] ⇌ Sodium [cytosol] + D-Fructose [cytosol]. D-Fructose Transport via Sodium Symport, encoded by SLC5A10 or SLC5A9. MetaNetX MNXR99665.
- D-Fructose [bpL] ⇌ D-Fructose [cytosol]. Transport of D-Fructose via Uniport (Liver), encoded by SLC2A8 or SLC2A2 or SLC2A7 or SLC2A5 or SLC2A11.
- (Gal)2 (GalNac)1 (Glc)1 (GlcNac)1 (LFuc)2 (Cer)1 [extracellular space] ⇌ (Gal)2 (GalNac)1 (Glc)1 (GlcNac)1 (LFuc)2 (Cer)1 [cytosol]. Blood Group Intracellular Transport, no gene assigned. MetaNetX MNXR99678.
- (Gal)2 (GalNac)1 (Glc)1 (GlcNac)1 (LFuc)2 (Cer)1 [bpL] ⇌ (Gal)2 (GalNac)1 (Glc)1 (GlcNac)1 (LFuc)2 (Cer)1 [cytosol]. Blood Group Intracellular Transport (Liver), no gene assigned.
- "Iv3-A-Neu5Ac,Iii4-A-Fuc-Lc4Cer" [extracellular space] ⇌ "Iv3-A-Neu5Ac,Iii4-A-Fuc-Lc4Cer" [cytosol]. Blood Group Intracellular Transport, no gene assigned. MetaNetX MNXR99682.
- "Iv3-A-Neu5Ac,Iii4-A-Fuc-Lc4Cer" [bpL] ⇌ "Iv3-A-Neu5Ac,Iii4-A-Fuc-Lc4Cer" [cytosol]. Blood Group Intracellular Transport (Liver), no gene assigned.
- (Gal)4 (Glc)1 (GlcNac)3 (LFuc)3 (Cer)1 [extracellular space] ⇌ (Gal)4 (Glc)1 (GlcNac)3 (LFuc)3 (Cer)1 [cytosol]. Blood Group Intracellular Transport, no gene assigned. MetaNetX MNXR99690.
- (Gal)4 (Glc)1 (GlcNac)3 (LFuc)3 (Cer)1 [bpL] ⇌ (Gal)4 (Glc)1 (GlcNac)3 (LFuc)3 (Cer)1 [cytosol]. Blood Group Intracellular Transport (Liver), no gene assigned.
- (Gal)3 (Glc)1 (GlcNac)1 (LFuc)2 (Cer)1 [extracellular space] ⇌ (Gal)3 (Glc)1 (GlcNac)1 (LFuc)2 (Cer)1 [cytosol]. Blood Group Intracellular Transport, no gene assigned. MetaNetX MNXR99698.
- (Gal)3 (Glc)1 (GlcNac)1 (LFuc)2 (Cer)1 [bpL] ⇌ (Gal)3 (Glc)1 (GlcNac)1 (LFuc)2 (Cer)1 [cytosol]. Blood Group Intracellular Transport (Liver), no gene assigned.
- Gal-GlcNac-Gal Globoside [cytosol] ⇌ Gal-GlcNac-Gal Globoside [extracellular space]. Transport of Gal-GlcNac-Gal Globoside, no gene assigned. MetaNetX MNXR99929.
- (Gal)3 (Glc)1 (GlcNac)1 (LFuc)1 (Cer)1 [extracellular space] ⇌ (Gal)3 (Glc)1 (GlcNac)1 (LFuc)1 (Cer)1 [cytosol]. Blood Group Intracellular Transport, no gene assigned. MetaNetX MNXR99966.
- (Gal)3 (Glc)1 (GlcNac)1 (LFuc)1 (Cer)1 [bpL] ⇌ (Gal)3 (Glc)1 (GlcNac)1 (LFuc)1 (Cer)1 [cytosol]. Blood Group Intracellular Transport (Liver), no gene assigned.
- (Gal)4 (Glc)1 (GlcNac)2 (LFuc)1 (Cer)1 [extracellular space] ⇌ (Gal)4 (Glc)1 (GlcNac)2 (LFuc)1 (Cer)1 [cytosol]. Blood Group Intracellular Transport, no gene assigned. MetaNetX MNXR99968.
- (Gal)4 (Glc)1 (GlcNac)2 (LFuc)1 (Cer)1 [bpL] ⇌ (Gal)4 (Glc)1 (GlcNac)2 (LFuc)1 (Cer)1 [cytosol]. Blood Group Intracellular Transport (Liver), no gene assigned.
- (Gal)6 (Glc)1 (GlcNac)3 (LFuc)2 (Cer)1 [extracellular space] ⇌ (Gal)6 (Glc)1 (GlcNac)3 (LFuc)2 (Cer)1 [cytosol]. Blood Group Intracellular Transport, no gene assigned. MetaNetX MNXR99970.
- (Gal)6 (Glc)1 (GlcNac)3 (LFuc)2 (Cer)1 [bpL] ⇌ (Gal)6 (Glc)1 (GlcNac)3 (LFuc)2 (Cer)1 [cytosol]. Blood Group Intracellular Transport (Liver), no gene assigned.
- Gal-Gal-Gal-Gal-Gal-Glc-Cer [cytosol] ⇌ Gal-Gal-Gal-Gal-Gal-Glc-Cer [extracellular space]. Transport of Gal-Gal-Gal-Gal-Gal-Glc-Cer, no gene assigned. MetaNetX MNXR99972.
- Glucosamine [extracellular space] ⇌ Glucosamine [cytosol]. Glucosamine Transport (Uniport), encoded by SLC2A1 or SLC2A4 or SLC2A2. MetaNetX MNXR100035.
- Glucosamine [bpL] ⇌ Glucosamine [cytosol]. Glucosamine Transport (Uniport) (Liver), encoded by SLC2A1 or SLC2A4 or SLC2A2.
- Tetrahexosylceramide (d18:1/12:0) [cytosol] ⇌ Tetrahexosylceramide (d18:1/12:0) [extracellular space]. Globoside Transport, no gene assigned. MetaNetX MNXR100058.
- Gd1Beta [cytosol] ⇌ Gd1Beta [extracellular space]. Transport of Gd1Beta, no gene assigned. MetaNetX MNXR100079.
- Gd1C [cytosol] ⇌ Gd1C [extracellular space]. Transport of Gd1C, no gene assigned. MetaNetX MNXR100081.
- Gq1Balpha [cytosol] ⇌ Gq1Balpha [extracellular space]. Transport of Gq1Balpha, no gene assigned. MetaNetX MNXR100424.
- Gq1B [cytosol] ⇌ Gq1B [extracellular space]. Transport of Gq1B, no gene assigned. MetaNetX MNXR100426.
- Sodium [extracellular space] + Guanosine [extracellular space] → Sodium [cytosol] + Guanosine [cytosol]. Guanosine Transport in via Sodium Symport, encoded by SLC28A2 or SLC28A3. MetaNetX MNXR100435.
- 4-Hydroxyestradiol [cytosol] ⇌ 4-Hydroxyestradiol [extracellular space]. Hydroxylated Estrogen Derivative Transport, no gene assigned. MetaNetX MNXR100610.
- p-Hydroxyphenylacetic acid [cytosol] ⇌ p-Hydroxyphenylacetic acid [extracellular space]. Hydroxyphenylacetate Transport via Diffusion, no gene assigned. MetaNetX MNXR95054.
- Heparan Sulfate Proteoglycan [Golgi apparatus] → Heparan Sulfate Proteoglycan [extracellular space]. "Heparan Sulfate Transport, Golgi to Extracellular", no gene assigned. MetaNetX MNXR100739.
- Sodium [extracellular space] + Inosine [extracellular space] → Sodium [cytosol] + Inosine [cytosol]. Transport of Inosine via Sodium Symport, encoded by SLC28A2 or SLC28A3. MetaNetX MNXR100851.
- Sodium [extracellular space] + myo-Inositol [extracellular space] ⇌ Sodium [cytosol] + myo-Inositol [cytosol]. Transport of Inositol via Sodium Symport, encoded by SLC5A3. MetaNetX MNXR100840.
- 2 Sodium [extracellular space] + myo-Inositol [extracellular space] ⇌ 2 Sodium [cytosol] + myo-Inositol [cytosol]. Inositol Transport via Sodium Symport, encoded by SLC5A11. MetaNetX MNXR100847.
- Sodium [bpL] + myo-Inositol [bpL] ⇌ Sodium [cytosol] + myo-Inositol [cytosol]. Transport of Inositol via Sodium Symport, encoded by SLC5A3.
- Keratan Sulfate Ii (Core 4-Linked) [Golgi apparatus] → Keratan Sulfate Ii (Core 4-Linked) [extracellular space]. "Keratan Sulfate Ii (Core4) Transport, Golgi to Extracellular", no gene assigned. MetaNetX MNXR100944.
- Alpha-Lactose [Golgi apparatus] → Alpha-Lactose [extracellular space]. Lactose Transport from Golgi to Extracellular (Via Vesicle), no gene assigned. MetaNetX MNXR101027.
- Linoelaidic Acid (All Trans C18:2) [extracellular space] ⇌ Linoelaidic Acid (All Trans C18:2) [cytosol]. Fatty Acid Transport via Diffusion, no gene assigned. MetaNetX MNXR101103.
- 1-Acyl-Sn-Glycero-3-Phosphocholine [extracellular space] ⇌ 1-Acyl-Sn-Glycero-3-Phosphocholine [cytosol]. Lysophosphatidylcholine Transport, no gene assigned. MetaNetX MNXR101130.
- 1-Acyl-Sn-Glycero-3-Phosphocholine [bpL] ⇌ 1-Acyl-Sn-Glycero-3-Phosphocholine [cytosol]. Lysophosphatidylcholine Transport (Liver), no gene assigned.
- Monoacylglycerol 2 [extracellular space] ⇌ Monoacylglycerol 2 [cytosol]. Monoacylglycerol 2 Transport, no gene assigned. MetaNetX MNXR101333.
- Monoacylglycerol 2 [bpL] ⇌ Monoacylglycerol 2 [cytosol]. Monoacylglycerol 2 Transport (Liver), no gene assigned.
- D-Maltose [extracellular space] ⇌ D-Maltose [cytosol]. Maltose Transport (Uniport), encoded by SLC2A3. MetaNetX MNXR101364.
- D-Mannose [extracellular space] ⇌ D-Mannose [cytosol]. Mannose Transport (Uniport), encoded by SLC2A1 or SLC2A3 or SLC2A2. MetaNetX MNXR101402.
- Sodium [extracellular space] + D-Mannose [extracellular space] ⇌ Sodium [cytosol] + D-Mannose [cytosol]. D-Mannose Transport via Sodium Symport, encoded by SLC5A10 or SLC5A9. MetaNetX MNXR101404.
- D-Mannose [bpL] ⇌ D-Mannose [cytosol]. Mannose Transport (Uniport) (Liver), encoded by SLC2A1 or SLC2A3 or SLC2A2.
- Methanol [extracellular space] ⇌ Methanol [cytosol]. Methanol Diffusion, no gene assigned. MetaNetX MNXR101464.
- Methanol [bpL] ⇌ Methanol [cytosol]. Methanol Diffusion (Liver), no gene assigned.
- Pyruvaldehyde [cytosol] → Pyruvaldehyde [extracellular space]. Methylglyoxal Transport (Cytosol to Extracellular), no gene assigned. MetaNetX MNXR101755.
- Nicotinic acid [extracellular space] → Nicotinic acid [cytosol]. Uptake of Nicotinic Acid, no gene assigned. MetaNetX MNXR3743.
- Sodium [extracellular space] + Nicotinic acid [extracellular space] ⇌ Sodium [cytosol] + Nicotinic acid [cytosol]. Nicotinate Transport by Smct1, encoded by SLC5A8.
- Sodium [extracellular space] ⇌ Sodium [cytosol]. Sodium Transport (Uniport), encoded by SLC5A3 or SLC5A1 or SLC5A5. MetaNetX MNXR101804.
- Nitric oxide [extracellular space] ⇌ Nitric oxide [cytosol]. Transport of Nitric Oxide (Diffusion), no gene assigned. MetaNetX MNXR101998.
- Nitric oxide [bdL] ⇌ Nitric oxide [cytosol]. Transport of Nitric Oxide (Diffusion) (Liver), no gene assigned.
- Nitric oxide [bpL] ⇌ Nitric oxide [cytosol]. Transport of Nitric Oxide (Diffusion) (Liver), no gene assigned.
- Norepinephrine sulfate [cytosol] → Norepinephrine sulfate [extracellular space]. Transport of Norepinephrine Sulfate (Diffusion), no gene assigned. MetaNetX MNXR102015.
- Superoxide [cytosol] ⇌ Superoxide [extracellular space]. "Transport of peroxide Anion via Diffusion, Extracellular", no gene assigned. MetaNetX MNXR102089.
- 9-O-Acetylated Gd3 [cytosol] ⇌ 9-O-Acetylated Gd3 [extracellular space]. Transport of 9-O-Acetylated Gd3, no gene assigned. MetaNetX MNXR102104.
- 9-O-Acetylated Gt3 [cytosol] ⇌ 9-O-Acetylated Gt3 [extracellular space]. Transport of 9-O-Acetylated Gt3, no gene assigned. MetaNetX MNXR102106.
- Caprylic acid [extracellular space] ⇌ Caprylic acid [cytosol]. Octanoate Transport via Diffusion, no gene assigned. MetaNetX MNXR99126.
- Caprylic acid [bdL] ⇌ Caprylic acid [cytosol]. Octanoate Transport via Diffusion (Liver), no gene assigned.
- Caprylic acid [bpL] ⇌ Caprylic acid [cytosol]. Octanoate Transport via Diffusion (Liver), no gene assigned.
- H2O [cytosol] + ATP [cytosol] + Phosphatidylcholine [cytosol] → Hydrogen Ion [cytosol] + ADP [cytosol] + Phosphate [cytosol] + Phosphatidylcholine [extracellular space]. Phosphatidylcholine Transporter, encoded by ABCB4 or ABCB4 or ABCB4 or ABCA1. MetaNetX MNXR102419.
- Phosphatidylethanolamine [extracellular space] ⇌ Phosphatidylethanolamine [cytosol]. Phosphatidylethanolamine Transport, no gene assigned. MetaNetX MNXR102505.
- Phosphatidylethanolamine [bpL] ⇌ Phosphatidylethanolamine [cytosol]. Phosphatidylethanolamine Transport (Liver), no gene assigned.
- Alpha-N-Phenylacetyl-L-glutamine [cytosol] ⇌ Alpha-N-Phenylacetyl-L-glutamine [extracellular space]. Pheacgln Extracellular Transport via Diffusion, no gene assigned. MetaNetX MNXR102621.
- H2O [cytosol] + ATP [cytosol] + Sodium [extracellular space] + Pantothenic acid [extracellular space] → Hydrogen Ion [cytosol] + ADP [cytosol] + Phosphate [cytosol] + Sodium [cytosol] + Pantothenic acid [cytosol]. Pantothenate Sodium Symporter Ii, encoded by SLC5A6. MetaNetX MNXR103055.
- Sodium [extracellular space] + Pantothenic acid [extracellular space] ⇌ Sodium [cytosol] + Pantothenic acid [cytosol]. Active Transport, no gene assigned.
- Sodium [bpL] + Pantothenic acid [bpL] ⇌ Sodium [cytosol] + Pantothenic acid [cytosol]. Active Transport (Liver), no gene assigned.
- Pantothenic acid [bpL] ⇌ Pantothenic acid [cytosol]. Transport of (R)-Pantothenate, no gene assigned.
- Ribitol [cytosol] → Ribitol [extracellular space]. Ribitol Transport via Passive Diffusion, no gene assigned. MetaNetX MNXR103438.
- Fatty Acid Retinol [cytosol] → Fatty Acid Retinol [extracellular space]. Fatty Acid Retinol Efflux, no gene assigned. MetaNetX MNXR103996.
- Fatty Acid 11-Cis-Retinol [cytosol] → Fatty Acid 11-Cis-Retinol [extracellular space]. Fatty Acid Retinol Efflux (11-Cis), no gene assigned. MetaNetX MNXR103998.
- D-Ribose [extracellular space] ⇌ D-Ribose [cytosol]. Ribose Transport via Diffusion, no gene assigned. MetaNetX MNXR104036.
- D-Ribose [bpL] ⇌ D-Ribose [cytosol]. Ribose Transport via DiffusionRibose Transport in via Proton Symporter (Liver), no gene assigned.
- R Total 2 Position [extracellular space] ⇌ R Total 2 Position [cytosol]. Rtotal2 Transport, no gene assigned. MetaNetX MNXR104102.
- R Total 2 Position [bdL] ⇌ R Total 2 Position [cytosol]. Rtotal2 Transport (Liver), no gene assigned.
- R Total 2 Position [bpL] ⇌ R Total 2 Position [cytosol]. Rtotal2 Transport (Liver), no gene assigned.
- LysoSM(d18:1) [cytosol] ⇌ LysoSM(d18:1) [extracellular space]. Sphingosylphosphorylcholine Transport (Diffusion), no gene assigned. MetaNetX MNXR104479.
- Sphingosine 1-phosphate [cytosol] ⇌ Sphingosine 1-phosphate [extracellular space]. Sphingosine-1-Phosphate Transport, no gene assigned. MetaNetX MNXR104490.
- Triglyceride [extracellular space] ⇌ Triglyceride [cytosol]. Triacylglycerol Transport, no gene assigned. MetaNetX MNXR104712.
- Triglyceride [bdL] ⇌ Triglyceride [cytosol]. Triacylglycerol Transport (Liver), no gene assigned.
- Triglyceride [bpL] ⇌ Triglyceride [cytosol]. Triacylglycerol Transport (Liver), no gene assigned.
- H2O [cytosol] + Tetrahydrofolic acid [extracellular space] ⇌ H2O [extracellular space] + Tetrahydrofolic acid [cytosol]. Tetrahydrofolate Transport via Anion Antiport, encoded by SLC19A1 or SLC19A1.
- H2O [cytosol] + Tetrahydrofolic acid [bpL] ⇌ Tetrahydrofolic acid [cytosol] + H2O [bpL]. Tetrahydrofolate Transport via Anion Antiport, encoded by SLC19A1 or SLC19A1.
- Sodium [extracellular space] + Thymidine [extracellular space] → Sodium [cytosol] + Thymidine [cytosol]. Thymidine Transport in via Sodium Symport, encoded by SLC28A1 or SLC28A1 or SLC28A3. MetaNetX MNXR104819.
- H2O [cytosol] + Thiamine monophosphate [extracellular space] ⇌ H2O [extracellular space] + Thiamine monophosphate [cytosol]. Thiamine Monophosphate Transport in via Anion Antiport, encoded by SLC19A1 or SLC19A1.
- Thiamine monophosphate [extracellular space] ⇌ Thiamine monophosphate [cytosol]. Thiamine Monophosphate Transport (Passive - Red Blood Cell), no gene assigned. MetaNetX MNXR104822.
- H2O [cytosol] + Thiamine monophosphate [bpL] ⇌ Thiamine monophosphate [cytosol] + H2O [bpL]. Thiamine Monophosphate Transport in via Anion Antiport, encoded by SLC19A1 or SLC19A1.
- 3 H2O [extracellular space] + Thiamine triphosphate [cytosol] → 3 H2O [cytosol] + Thiamine triphosphate [extracellular space]. Thiamine Triphosphate Transport in via Anion Antiport, encoded by SLC19A1 or SLC19A1.
- Thymidine [extracellular space] → Thymidine [cytosol]. Thymd Transport, encoded by SLC29A2 or SLC29A1. MetaNetX MNXR104821.
- Thymine [extracellular space] ⇌ Thymine [cytosol]. Thymine Reversible Transport via Faciliated Diffusion, encoded by SLC29A2. MetaNetX MNXR104853.
- Thymine [bpL] ⇌ Thymine [cytosol]. Thymine Reversible Transport via Faciliated Diffusion, encoded by SLC29A2.
- Eicosapentaenoic acid [extracellular space] ⇌ Eicosapentaenoic acid [cytosol]. Fatty Acid Transport via Diffusion, no gene assigned. MetaNetX MNXR104905.
- Eicosapentaenoic acid [bpL] ⇌ Eicosapentaenoic acid [cytosol]. Fatty Acid Transport via DiffusionIntracellular Transport of Timnodonic Acid (Liver), no gene assigned.
- Testosterone sulfate [cytosol] ⇌ Testosterone sulfate [extracellular space]. Sulfonated Testosterone Transport, no gene assigned. MetaNetX MNXR104958.
- Testosterone [extracellular space] ⇌ Testosterone [cytosol]. Testosterone Transport, no gene assigned. MetaNetX MNXR104959.
- Testosterone [bpL] ⇌ Testosterone [cytosol]. Testosterone TransportTestosterone Intracellular Transport (Liver), no gene assigned.
- Uracil [extracellular space] ⇌ Uracil [cytosol]. Uracil Transport via Faciliated Diffusion, encoded by SLC29A2. MetaNetX MNXR105147.
- Uracil [bpL] ⇌ Uracil [cytosol]. Uracil Transport via Faciliated Diffusion, encoded by SLC29A2.
- Uric acid [cytosol] → Uric acid [extracellular space]. Urate Export from Cytosol, no gene assigned. MetaNetX MNXR105145.
- H2O [extracellular space] + Urea [extracellular space] ⇌ H2O [cytosol] + Urea [cytosol]. "Urea, Water Symport", encoded by SLC5A1. MetaNetX MNXR105156.
- Urea [extracellular space] ⇌ Urea [cytosol]. Urea Transport via Facilitate Diffusion, encoded by SLC5A1. MetaNetX MNXR105156.
- Urea [bpL] ⇌ Urea [cytosol]. Urea, Water SymportUrea Transport via DiffusionUrea Transport via Facilitate Diffusion (Liver), encoded by SLC5A1.
- Sodium [extracellular space] + Uridine [extracellular space] → Sodium [cytosol] + Uridine [cytosol]. Uridine Transport in via Sodium Symport, encoded by SLC28A1 or SLC28A1 or SLC28A3 or SLC28A2. MetaNetX MNXR105167.
- Cholesterol Ester [extracellular space] ⇌ Cholesterol Ester [cytosol]. Cholesterol Ester Transporter, no gene assigned. MetaNetX MNXR105238.
- Cholesterol Ester [bpL] ⇌ Cholesterol Ester [cytosol]. Cholesterol Ester Transporter (Liver), no gene assigned.
- "(24S)-7Alpha,24-Dihydroxycholesterol" [cytosol] ⇌ "(24S)-7Alpha,24-Dihydroxycholesterol" [extracellular space]. 24 Trihydroxy Cholesterol Transport, no gene assigned. MetaNetX MNXR105239.
- "7-a,27-Dihydroxycholesterol" [cytosol] ⇌ "7-a,27-Dihydroxycholesterol" [extracellular space]. 27 Trihydroxy Cholesterol Transport, no gene assigned. MetaNetX MNXR105241.
- D-Xylitol [extracellular space] ⇌ D-Xylitol [cytosol]. Xylitol Transport via Passive Diffusion, no gene assigned. MetaNetX MNXR105264.
- D-Xylitol [bpL] ⇌ D-Xylitol [cytosol]. Xylitol Transport via Passive Diffusion (Liver), no gene assigned.
- H2O [endoplasmic reticulum] + ATP [endoplasmic reticulum] + Bilirubin diglucuronide [endoplasmic reticulum] → ADP [endoplasmic reticulum] + Bilirubin diglucuronide [extracellular space] + Hydrogen Ion [endoplasmic reticulum] + Phosphate [endoplasmic reticulum]. ATP-Binding Cassette (ABC) Tcdb:3.A.1.208.9, encoded by ABCC3. MetaNetX MNXR96252.
- FAD [extracellular space] ⇌ FAD [cytosol]. Facilitated Diffusion, no gene assigned. MetaNetX MNXR99217.
- Pyridoxal 5'-phosphate [extracellular space] ⇌ Pyridoxal 5'-phosphate [cytosol]. Diffusion, no gene assigned. MetaNetX MNXR103359.
- Uridine triphosphate [cytosol] ⇌ Uridine triphosphate [extracellular space]. Facilitated Diffusion, no gene assigned. MetaNetX MNXR105176.
- H2O [endoplasmic reticulum] + ATP [endoplasmic reticulum] + Cholesterol [endoplasmic reticulum] → ADP [endoplasmic reticulum] + Hydrogen Ion [endoplasmic reticulum] + Phosphate [endoplasmic reticulum] + Cholesterol [extracellular space]. ATP-Binding Cassette (ABC) Tcdb:3.A.1.204.5, encoded by ABCG5 and ABCG8. MetaNetX MNXR96713.
- Cholesterol [extracellular space] ⇌ Cholesterol [cytosol]. Vesicular Transport, no gene assigned.
- H2O [cytosol] + ATP [cytosol] + Cholesterol [cytosol] → Hydrogen Ion [cytosol] + ADP [cytosol] + Phosphate [cytosol] + Cholesterol [extracellular space]. Cholesterol Efflux (ATP Depedent), encoded by STARD3. MetaNetX MNXR96713.
- Cholesterol [bdL] ⇌ Cholesterol [cytosol]. Vesicular Transport (Liver), no gene assigned.
- Cholesterol [bpL] ⇌ Cholesterol [cytosol]. Vesicular Transport (Liver), no gene assigned.
- Hydrogen sulfide [cytosol] ⇌ Hydrogen sulfide [extracellular space]. Free Diffusion, no gene assigned. MetaNetX MNXR105404.
- Creatine [cytosol] ⇌ Creatine [extracellular space]. Neurotransmitter:Sodium Symporter (Nss) Tcdb:2.A.22.3.4, encoded by SLC6A8. MetaNetX MNXR96886.
- Spermidine [cytosol] ⇌ Spermidine [extracellular space]. Active Transport, no gene assigned. MetaNetX MNXR4891.
- Sodium [extracellular space] + Bilirubin [extracellular space] → Sodium [cytosol] + Bilirubin [cytosol]. Resistance-Nodulation-Cell Division (Rnd) Tcdb:2.A.65.1.1, encoded by CP. MetaNetX MNXR105407.
- H2O [compartment x] + ATP [compartment x] + Taurocholic acid [compartment x] → Hydrogen Ion [compartment x] + ADP [compartment x] + Phosphate [compartment x] + Taurocholic acid [extracellular space]. Vesicular Transport, no gene assigned. MetaNetX MNXR104744.
- H2O [compartment x] + ATP [compartment x] + Taurochenodesoxycholic acid [compartment x] → Hydrogen Ion [compartment x] + ADP [compartment x] + Phosphate [compartment x] + Taurochenodesoxycholic acid [extracellular space]. Vesicular Transport, no gene assigned. MetaNetX MNXR105431.
- Xanthurenic acid [cytosol] ⇌ Xanthurenic acid [extracellular space]. Transport Reaction, no gene assigned. MetaNetX MNXR105432.
- Sodium [extracellular space] + Deoxyadenosine [extracellular space] → Sodium [cytosol] + Deoxyadenosine [cytosol]. Concentrative Nucleoside Transporter (Cnt) Tcdb:2.A.41.2.3, encoded by SLC28A1 or SLC28A3. MetaNetX MNXR105433.
- Sodium [extracellular space] + Deoxycytidine [extracellular space] → Sodium [cytosol] + Deoxycytidine [cytosol]. Concentrative Nucleoside Transporter (Cnt) Tcdb:2.A.41.2.3, encoded by SLC28A1 or SLC28A3. MetaNetX MNXR105434.
- Sodium [extracellular space] + Deoxyguanosine [extracellular space] → Sodium [cytosol] + Deoxyguanosine [cytosol]. Concentrative Nucleoside Transporter (Cnt) Tcdb:2.A.41.2.4, encoded by SLC28A2 or SLC28A3. MetaNetX MNXR105435.
- Sodium [extracellular space] + Citric acid [extracellular space] → Sodium [cytosol] + Citric acid [cytosol]. Tcdb:2.A.47.1.9 Tcdb:2.A.29.7.2, encoded by SLC25A1 or SLC13A5.
- ATP [cytosol] ⇌ ATP [extracellular space]. ATP Exporter (ATP-E) Tcdb:9.A.6.1.1, no gene assigned. MetaNetX MNXR96140.
- Formaldehyde [extracellular space] ⇌ Formaldehyde [cytosol]. Free Diffusion, no gene assigned. MetaNetX MNXR99238.
- Formaldehyde [bpL] ⇌ Formaldehyde [cytosol]. Free Diffusion, no gene assigned.
- Phosphate [cytosol] → Phosphate [extracellular space]. Facilitated Diffusion (EC 4.2.1.1), no gene assigned.
- Glutathione [cytosol] → Glutathione [extracellular space]. Utilized Transport (EC 1.8.1.9), no gene assigned.